Glycolysis / Gluconeogenesis in Ruminococcus bicirculans 80 3
Subsystem of EMBL GEMs Ruminococcus bicirculans 80 3, a genome-scale metabolic model of Ruminococcus bicirculans 80 3. It holds 17 reactions and 21 genes.
The model file names no subsystems; reactions are grouped by the subsystem or pathway that their identifiers have in BiGG, VMH, KEGG or MetaCyc, so a group may be only a fragment of its pathway.

- D-Glycerate 2-phosphate ⇌ H2O + Phosphoenolpyruvate in the cytosol. Enolase (EC 4.2.1.11), encoded by WP_038671684.1.
- ADP + H+ + Phosphoenolpyruvate → ATP + Pyruvate in the cytosol. Pyruvate kinase (EC 2.7.1.40), encoded by WP_041337147.1.
- D-Glycerate 2-phosphate ⇌ 3-Phospho-D-glycerate in the cytosol. Phosphoglycerate mutase (EC 5.4.2.12), encoded by WP_041337627.1 or WP_081856011.1.
- 3-Phospho-D-glycerate + ATP ⇌ 3-Phospho-D-glyceroyl phosphate + ADP in the cytosol. Phosphoglycerate kinase (EC 2.7.2.3), encoded by WP_022287444.1.
- Glyceraldehyde 3-phosphate + NAD+ + Phosphate ⇌ 3-Phospho-D-glyceroyl phosphate + H+ + NADH in the cytosol. Glyceraldehyde-3-phosphate dehydrogenase (EC 1.2.1.59), encoded by WP_022287438.1.
- D-Fructose 1,6-bisphosphate ⇌ Dihydroxyacetone phosphate + Glyceraldehyde 3-phosphate in the cytosol. Fructose-bisphosphate aldolase (EC 4.1.2.13), encoded by WP_038671333.1.
- Dihydroxyacetone phosphate ⇌ Glyceraldehyde 3-phosphate in the cytosol. Triose-phosphate isomerase (EC 5.3.1.1), encoded by WP_022287442.1.
- D-Fructose 1,6-bisphosphate + H2O → D-Fructose 6-phosphate + Phosphate in the cytosol. Fructose-bisphosphatase (EC 3.1.3.11), encoded by WP_038671674.1.
- ATP + D-Fructose 6-phosphate → ADP + D-Fructose 1,6-bisphosphate + H+ in the cytosol. Phosphofructokinase (EC 2.7.1.11), encoded by WP_022287510.1 or WP_038671106.1.
- D-Glucose 6-phosphate ⇌ D-Fructose 6-phosphate in the cytosol. Glucose-6-phosphate isomerase (EC 5.3.1.9), encoded by WP_041337158.1.
- D-Glucose 6-phosphate + H2O → D-Glucose + Phosphate in the cytosol. Glucose-6-phosphate phosphatase (EC 3.1.3.9), encoded by WP_038671740.1.
- ATP + D-Glucose → ADP + D-Glucose 6-phosphate + H+ in the cytosol. Hexokinase (D-glucose:ATP) (EC 2.7.1.2), encoded by WP_038671077.1.
- Glycogen → Branching glycogen in the cytosol. 1,4-alpha-glucan branching enzyme (glycogen -> bglycogen) (EC 2.4.1.18), encoded by WP_041337204.1.
- Branching glycogen + Phosphate → D-Glucose 1-phosphate in the cytosol. Glycogen phosphorylase (EC 2.4.1.1), encoded by WP_022287542.1 or WP_038672285.1.
- ATP + D-Glucose 1-phosphate + H+ → ADPglucose + Diphosphate in the cytosol. Glucose-1-phosphate adenylyltransferase (EC 2.7.7.27), encoded by WP_022287952.1 or WP_022287953.1.
- ADPglucose → ADP + Glycogen + H+ in the cytosol. Glycogen synthase (ADPGlc) (EC 2.4.1.21), encoded by WP_038671110.1 or WP_041337206.1.
- Glycogen + Phosphate → D-Glucose 1-phosphate in the cytosol. Glycogen phosphorylase, encoded by WP_022287542.1 or WP_038672285.1 or WP_041337204.1.

Genes: WP_038671684.1, WP_038671333.1, WP_038671674.1, WP_038671740.1, WP_022287438.1, WP_041337204.1, WP_022287542.1, WP_038672285.1, WP_038671110.1, WP_041337206.1, WP_022287952.1, WP_022287953.1, WP_038671077.1, WP_022287510.1, WP_038671106.1, WP_041337158.1, WP_022287444.1, WP_041337627.1, WP_081856011.1, WP_041337147.1, WP_022287442.1